One subsystem of ModelinRefCondition_lipidAds_c (bgoli/cbmpy-dev), a genome-scale metabolic model of an organism or community that the file does not name: 40 reactions.
The model file names no subsystems; reactions are grouped by the subsystem or pathway that their identifiers have in BiGG, VMH, KEGG or MetaCyc, so a group may be only a fragment of its pathway.

reaction | equation | compartment | EC | gene rule | PMID
nicotinate-nucleotide adenylyltransferase reversible | ATP + H+ + Nicotinate D-ribonucleotide <=> Diphosphate + Deamino-NAD+ | cytosol | 2.7.7.1, 2.7.7.18 | - | -
5'-nucleotidase (AMP) | H2O + AMP => Phosphate + Adenosine | cytosol | 3.1.3.5 | - | -
purine-nucleoside phosphorylase (Adenosine) | Phosphate + Adenosine <=> Adenine + alpha-D-Ribose 1-phosphate | cytosol | 2.4.2.1 | - | -
adenine phosphoribosyltransferase | Adenine + 5-Phospho-alpha-D-ribose 1-diphosphate => Diphosphate + AMP | cytosol | 2.4.2.7, 2.4.2.8 | - | -
ribonucleoside-diphosphate reductase (UDP) | UDP + Reduced thioredoxin => H2O + dUDP + Oxidized thioredoxin | cytosol | 1.17.4.1 | - | -
nucleoside-diphosphate kinase (ATP_dUDP) | ATP + dUDP <=> ADP + dUTP | cytosol | 2.7.4.6 | - | -
uridylate kinase (dUMP) | ATP + dUMP <=> ADP + dUDP | cytosol | 2.7.4.13, 2.7.4.4, 2.7.4.9 | - | -
thymidylate synthase | 5,10-Methylenetetrahydrofolate + dUMP => 7,8-Dihydrofolate + dTMP | cytosol | 2.1.1.45 | - | -
dTMP kinase | ATP + dTMP <=> ADP + dTDP | cytosol | 2.7.4.12, 2.7.4.13, 2.7.4.9 | - | -
nucleoside-diphosphate kinase (ATP_dTDP) | ATP + dTDP <=> ADP + dTTP | cytosol | 2.7.4.6 | - | -
nucleoside-diphosphate kinase (ATP_UDP) | ATP + UDP <=> ADP + UTP | cytosol | 2.7.4.6 | - | -
Nucleoside triphosphate pyrophosphorylase (utp) | H2O + UTP => H+ + Diphosphate + UMP | cytosol | 3.6.1.8, 3.6.1.9 | - | -
UMP kinase | ATP + UMP <=> ADP + UDP | cytosol | 2.7.4.14, 2.7.4.22, 2.7.4.4 | - | -
nucleoside-diphosphate kinase (ATP_GDP) | ATP + GDP <=> ADP + GTP | cytosol | 2.7.4.6 | - | -
pyruvate kinase(3) | H+ + GDP + Phosphoenolpyruvate => GTP + Pyruvate | cytosol | 2.7.1.40 | - | -
pyruvate kinase(2) | H+ + Phosphoenolpyruvate + UDP => Pyruvate + UTP | cytosol | 2.7.1.40 | - | -
guanylate cyclase | GTP => Diphosphate + 3',5'-Cyclic GMP | cytosol | 4.6.1.1, 4.6.1.2 | - | -
ADPribose diphosphatase | H2O + ADPribose => 2 H+ + AMP + alpha-D-Ribose 5-phosphate | cytosol | 3.6.1.13 | - | -
thymidine kinase (ATP_thymidine) | ATP + Thymidine => ADP + H+ + dTMP | cytosol | 2.7.1.145, 2.7.1.21 | - | -
Nucleoside triphosphate pyrophosphorylase (itp) | ITP + H2O => IMP + Diphosphate + H+ | cytosol | 3.6.1.-, 3.6.1.8, 3.6.1.9 | - | -
ribonucleoside-diphosphate reductase (GDP) | GDP + Reduced thioredoxin => H2O + dGDP + Oxidized thioredoxin | cytosol | 1.17.4.1 | - | -
nucleoside-diphosphate kinase (ATP_dGDP) | ATP + dGDP <=> ADP + dGTP | cytosol | 2.7.4.6 | - | -
Nucleoside triphosphate tripolyhydrolase | H2O + dGTP => Inorganic triphosphate + Deoxyguanosine | cytosol | 3.1.5.1 | - | -
ribonucleoside-diphosphate reductase (ADP) | ADP + Reduced thioredoxin => H2O + dADP + Oxidized thioredoxin | cytosol | 1.17.4.1 | - | -
nucleoside-diphosphate kinase (ATP_dADP) | ATP + dADP <=> ADP + dATP | cytosol | 2.7.4.6 | - | -
cytidylate kinase (CMP) | ATP + CMP <=> ADP + CDP | cytosol | 2.7.4.14, 2.7.4.25 | - | -
nucleoside-diphosphate kinase (ATP_CDP) | ATP + CDP <=> ADP + CTP | cytosol | 2.7.4.6 | - | -
Nucleoside triphosphate pyrophosphorylase (ctp) | H2O + CTP => H+ + Diphosphate + CMP | cytosol | 3.6.1.65, 3.6.1.8, 3.6.1.9 | - | -
pyruvate kinase(4) | H+ + CDP + Phosphoenolpyruvate => Pyruvate + CTP | cytosol | 2.7.1.40 | - | -
ribonucleoside-diphosphate reductase (CDP) | CDP + Reduced thioredoxin => H2O + dCDP + Oxidized thioredoxin | cytosol | 1.17.4.1 | - | -
nucleoside-diphosphate kinase (ATP_dCDP) | ATP + dCDP <=> ADP + dCTP | cytosol | 2.7.4.6 | - | -
dCTP deaminase | H+ + H2O + dCTP => Ammonium + dUTP | cytosol | 3.5.4.13 | - | -
5'-nucleotidase (CMP) | H2O + CMP => Phosphate + Cytidine | cytosol | 3.1.3.5, 3.1.3.91 | - | -
adenylate kinase | ATP + AMP <=> 2 ADP | cytosol | 2.7.4.3 | - | -
Nucleoside triphosphate pyrophosphorylase (gtp) | H2O + GTP => H+ + Diphosphate + GMP | cytosol | 3.6.1.-, 3.6.1.8, 3.6.1.9 | - | -
guanylate kinase (GMP_ATP) | ATP + GMP <=> ADP + GDP | cytosol | 2.7.4.8 | - | -
adenylate cyclase | ATP => Diphosphate + 3',5'-Cyclic AMP, Adenosine 3[-,5[-cyclic monophosphate, Cyclic adenylic acid | cytosol | 4.6.1.1 | - | -
AMP nucleosidase | H2O + AMP => alpha-D-Ribose 5-phosphate + Adenine | cytosol | 3.2.2.4 | - | -
Cytosine deaminase | H+ + H2O + Cytosine => Ammonium + Uracil | cytosol | 3.5.4.1 | - | -
uracil phosphoribosyltransferase | 5-Phospho-alpha-D-ribose 1-diphosphate + Uracil => Diphosphate + UMP | cytosol | 2.4.2.9 | - | -

Subsystem: Nucleotide Salvage Pathway